Organism: Escherichia coli E24377A
Category: Metabolite Pathway / Metabolic
Propagated by homology from SMP0000834

Description
This pathway shows the biosynthesis of methionine, which is an energy-costly process. Lysine biosynthesis produces L-Aspartate-semialdehyde, which later on is catalyzed to L-homoserine by bifunctional aspartokinase (also named homoserine dehydrogenase) 1 and 2. Homoserine is then activated by O-succinylation to form O-succinyl-L-homoserine via homoserine O-succinyltransferase (metA). Combining with L-cysteine, O-succinyl-L-homoserine form L-cystathionine and succinic acid by cystathionine gamma-synthase (metB). Cleavage of L-cystathionine by cystathionine beta-lyase (metC) or Protein MalY(as ) generates two small molecules: homocysteine and 2-aminoprop-2-enoate. Methionine synthase(MetH) or 5-methyltetrahydropteroyltriglutamate--homocysteine methyltransferase(MetE) will catalyzehomocysteine to form the final product: methionine. In E.coli, MetH can only function with existence of cobalamin (Vitamin B12), which can be available in the guy; without cobalamin, MetE will not be repressed so that it will catalyze the methionine. Methionine can be transported out of cell (into periplasmic space) by leucine efflux transporter.

References
PMID 2654885, PMID 6094503, PMID 10572016, PMID 6361020, PMID 8346018, PMID 9278503, PMID 3513164, PMID 16738553, PMID 1856179, PMID 9097039, PMID 6298218, PMID 7003595, PMID 390305, PMID 9882684, PMID 2185137, PMID 2668277, PMID 8369296, PMID 1339288, PMID 1379743

Pathway: Methionine Biosynthesis (SMP0403653)